Model Exported from COBRA Toolbox (emilpaulitz/PCM): MetaCyc:L-glutamate biosynthesis V
Organism: an organism or community that the file does not name
3 reactions and 3 genes.

- alpha-Ketoglutarate, 2-Oxoglutarate + Glutamine + 2 H+, proton + 2 Reduced ferredoxin + 0.30047 prot_G00650 → 2 Glutamate + 2 Oxidized ferredoxin in the chloroplast. L-glutamate:ferredoxin oxidoreductase (transaminating) (EC 1.4.7.1), encoded by ATSah_0_2G41360.
- alpha-Ketoglutarate, 2-Oxoglutarate + Glutamine + 2 H+, proton + 2 Reduced ferredoxin + 0.298901 prot_G01406 → 2 Glutamate + 2 Oxidized ferredoxin in the chloroplast. L-glutamate:ferredoxin oxidoreductase (transaminating) (EC 1.4.7.1), encoded by ATSah_0_5G13010.
- alpha-Ketoglutarate, 2-Oxoglutarate + Glutamine + 2 H+, proton + 2 Reduced ferredoxin + 0.40959 prot_G01218 → 2 Glutamate + 2 Oxidized ferredoxin in the chloroplast. L-glutamate:ferredoxin oxidoreductase (transaminating) (EC 1.4.7.1), encoded by ATSah_0_5G51810.

Genes: ATSah_0_2G41360, ATSah_0_5G13010, ATSah_0_5G51810